Macromolecule biosynthesis in Rubrobacter xylanophilus DSM 9941
Subsystem of Rubrobacter_xylanophilus_DSM_9941_SEED_model (yw595/SEED), a genome-scale metabolic model of Rubrobacter xylanophilus DSM 9941. It holds 3 reactions and 108 genes.

- => Protein biosynthesis in the cytosol. Protein biosynthesis, encoded by peg.1910 and peg.1911 and peg.1511 and peg.252 and peg.2803 and peg.1285 and peg.1202 and peg.776 and peg.777 and peg.778 and peg.1936 and peg.1351 and peg.1241 and peg.2828 and peg.1256 and peg.1264 and peg.2136 and peg.2293 and peg.1191 and peg.1193 and peg.1194 and peg.1196 and peg.1197 and peg.760 and peg.755 and peg.756 and peg.1878 and peg.1880 and peg.1881 and peg.1882 and peg.1883 and peg.1914 and peg.1915 and peg.1916 and peg.1247 and peg.1230 and peg.1411 and peg.2820 and peg.1872 and peg.1303 and peg.2822 and peg.996 and peg.997 and peg.1516 and peg.1280 and peg.2827 and peg.1276 and peg.1888 and peg.1889 and peg.1890 and peg.1891 and peg.1892 and peg.1893 and peg.2821 and peg.1894 and peg.1895 and peg.1896 and peg.1897 and peg.1898 and peg.1899 and peg.1900 and peg.1901 and peg.1902 and peg.1903 and peg.1904 and peg.1905 and peg.1906 and peg.1907 and peg.2496 and peg.2826 and peg.1401.
- => DNA replication in the cytosol. DNA replication, encoded by (peg.40 and peg.43 and peg.1006 and peg.1353 and peg.1395 and peg.751 and peg.2012 and peg.1 and peg.2 and peg.1727 and peg.1729 and peg.2149 and peg.301 and peg.1381 and peg.1273 and peg.5 and peg.6 and peg.1328) or (peg.40 and peg.43 and peg.1693 and peg.1353 and peg.1395 and peg.751 and peg.2012 and peg.1 and peg.2 and peg.1727 and peg.1729 and peg.2149 and peg.301 and peg.1381 and peg.1273 and peg.5 and peg.6 and peg.1328) or (peg.40 and peg.43 and peg.1006 and peg.1353 and peg.1395 and peg.751 and peg.2012 and peg.1 and peg.2 and peg.1727 and peg.1729 and peg.2149 and peg.301 and peg.1690 and peg.1273 and peg.5 and peg.6 and peg.1328) or (peg.40 and peg.43 and peg.1693 and peg.1353 and peg.1395 and peg.751 and peg.2012 and peg.1 and peg.2 and peg.1727 and peg.1729 and peg.2149 and peg.301 and peg.1690 and peg.1273 and peg.5 and peg.6 and peg.1328) or (peg.40 and peg.43 and peg.1006 and peg.1353 and peg.1395 and peg.751 and peg.2012 and peg.1 and peg.2 and peg.1727 and peg.1729 and peg.2149 and peg.301 and peg.1987 and peg.1273 and peg.5 and peg.6 and peg.1328) or (peg.40 and peg.43 and peg.1693 and peg.1353 and peg.1395 and peg.751 and peg.2012 and peg.1 and peg.2 and peg.1727 and peg.1729 and peg.2149 and peg.301 and peg.1987 and peg.1273 and peg.5 and peg.6 and peg.1328).
- => RNA transcription in the cytosol. RNA transcription, encoded by (peg.607 and peg.1912 and peg.1913 and peg.1244 and peg.1279 and peg.1272 and peg.1297 and peg.2447 and peg.2814 and peg.1879) or (peg.806 and peg.1912 and peg.1913 and peg.1244 and peg.1279 and peg.1272 and peg.1297 and peg.2447 and peg.2814 and peg.1879) or (peg.925 and peg.1912 and peg.1913 and peg.1244 and peg.1279 and peg.1272 and peg.1297 and peg.2447 and peg.2814 and peg.1879) or (peg.1128 and peg.1912 and peg.1913 and peg.1244 and peg.1279 and peg.1272 and peg.1297 and peg.2447 and peg.2814 and peg.1879) or (peg.1648 and peg.1912 and peg.1913 and peg.1244 and peg.1279 and peg.1272 and peg.1297 and peg.2447 and peg.2814 and peg.1879) or (peg.2017 and peg.1912 and peg.1913 and peg.1244 and peg.1279 and peg.1272 and peg.1297 and peg.2447 and peg.2814 and peg.1879) or (peg.2297 and peg.1912 and peg.1913 and peg.1244 and peg.1279 and peg.1272 and peg.1297 and peg.2447 and peg.2814 and peg.1879).